KBase model GCF_000828835.1: Thiamine metabolism
Organism: Thioploca ingrica
6 reactions and 5 genes.
The model file names no subsystems; reactions are grouped by the subsystem or pathway that their identifiers have in BiGG, VMH, KEGG or MetaCyc, so a group may be only a fragment of its pathway.

- ATP + Toxopyrimidine <-> ADP + H+ + 4-Amino-5-phosphomethyl-2-methylpyrimidine in the cytosol. ATP:4-amino-5-hydroxymethyl-2-methylpyrimidine 5-phosphotransferase (EC 2.7.1.49), encoded by THII_RS11565.
- ATP + H+ + 4-Amino-5-phosphomethyl-2-methylpyrimidine <-> ADP + 4-Amino-2-methyl-5-diphosphomethylpyrimidine in the cytosol. ATP:4-amino-2-methyl-5-phosphomethylpyrimidine phosphotransferase (EC 2.7.4.7), encoded by THII_RS11565.
- 4-Methyl-5--2-phosphoethyl-thiazole + 4-Amino-2-methyl-5-diphosphomethylpyrimidine <-> PPi + Thiamine phosphate in the cytosol. 2-methyl-4-amino-5-hydroxymethylpyrimidine-diphosphate:4-methyl-5-(2-phosphoethyl)-thiazole 2-methyl-4-aminopyridine-5-methenyltransferase (EC 2.5.1.3), encoded by THII_RS11570.
- ATP + H+ + Thiamine phosphate <-> ADP + TPP in the cytosol. ATP:thiamin-phosphate phosphotransferase (EC 2.7.4.16), encoded by THII_RS07010.
- Glycine -> 3 H+ + Iminoglycine in the cytosol. glycine oxidase (EC 1.4.3.19), encoded by THII_RS05670.
- Pyruvate + H+ + Glyceraldehyde3-phosphate -> CO2 + 1-deoxy-D-xylulose5-phosphate in the cytosol. 1-Deoxy-D-xylulose-5-phosphate pyruvate-lyase (carboxylating) (EC 2.2.1.7), encoded by THII_RS07185.